Reactions with no subsystem in Limosilactobacillus reuteri (part 1 of 2)
Subsystem of Lactobacillus reuteri strain KLR3005 (Tjmoutinho/Lactobacillus), a genome-scale metabolic model of Limosilactobacillus reuteri. It holds 267 reactions and 200 genes.

reaction | equation | compartment | EC | gene rule | PMID
rxn00390_c: N-Acyl-L-aspartate amidohydrolase | H2O + N-Acyl-L-aspartate <=> L-Aspartate + Carboxylic acid | cytosol | 3.5.1.15 | 1598_._302_._peg_._1174 | -
rxn12637_c: aminopeptidase | H2O + gly-asp-L <=> Glycine + L-Aspartate | cytosol | 3.4.13.18 | 1598_._302_._peg_._689 or 1598_._302_._peg_._1774 | -
rxn12846_c: Gly-Phe aminopeptidase | H2O + Gly-Phe <=> Glycine + L-Phenylalanine | cytosol | 3.4.11.2 | 1598_._302_._peg_._689 or 1598_._302_._peg_._1774 | -
rxn12641_c: aminopeptidase | H2O + L-alanylglycine <=> Glycine + L-Alanine | cytosol | 3.4.13.18 | 1598_._302_._peg_._689 or 1598_._302_._peg_._1774 | -
rxn12847_c: Gly-Try aminopeptidase | H2O + Gly-Tyr <=> Glycine + L-Tyrosine | cytosol | 3.4.11.2 | 1598_._302_._peg_._689 or 1598_._302_._peg_._1774 | -
rxn12646_c: aminopeptidase | H2O + Gly-Gln <=> Glycine + L-Glutamine | cytosol | 3.4.13.18 | 1598_._302_._peg_._689 or 1598_._302_._peg_._1774 | -
rxn12844_c: Gly-Cys aminopeptidase | H2O + Gly-Cys <=> Glycine + L-Cysteine | cytosol | 3.4.11.2 | 1598_._302_._peg_._689 or 1598_._302_._peg_._1774 | -
rxn12634_c: methionyl aminopeptidase | H2O + gly-glu-L <=> L-Glutamate + Glycine | cytosol | - | 1598_._302_._peg_._689 or 1598_._302_._peg_._1774 | -
rxn01210_c: 10-Formyltetrahydrofolate:L-glutamate ligase (ADP-forming) | ATP + L-Glutamate + 10-Formyltetrahydrofolate => ADP + Phosphate + H+ + 10-Formyl-THF-L-glutamate | cytosol | 6.3.2.12, 6.3.2.17 | (1598_._302_._peg_._1311 or 1598_._302_._peg_._1478) and (1598_._302_._peg_._1311 or 1598_._302_._peg_._1478) | -
rxn12640_c: methionyl aminopeptidase | H2O + ala-L-glu-L <=> L-Glutamate + L-Alanine | cytosol | - | 1598_._302_._peg_._689 or 1598_._302_._peg_._1774 | -
rxn02339_c: 4-Hydroxy-L-glutamate:2-oxoglutarate aminotransferase | 2-Oxoglutarate + 4-Hydroxy-L-glutamate <=> L-Glutamate + 4-Hydroxy-2-oxoglutarate | cytosol | 2.6.1.23 | 1598_._302_._peg_._1811 or 1598_._302_._peg_._1885 or 1598_._302_._peg_._690 | -
rxn00181_c: ATP:L-glutamate 1-phosphotransferase | ATP + L-Glutamate + H+ <=> ADP + L-Glutamyl 1-phosphate | cytosol | 2.7.2.13 | 1598_._302_._peg_._259 | -
bio1: GramPositiveBiomass auto biomass | 41.2914 ATP + 0.00793966 NAD + 0.00793966 NADP + 0.00793966 CoA + 0.00793966 FAD + 0.00793966 Pyridoxal phosphate + 0.00793966 S-Adenosyl-L-methionine + 0.261005 L-Glutamate + 0.00793966 Heme + 0.00793966 Mn2+ + 0.409331 Glycine + 0.00793966 Zn2+ + 0.267561 L-Alanine + 0.0424026 GTP + 0.323695 L-Lysine + 0.148326 L-Aspartate + 0.00793966 GSH + 0.00793966 Sulfate + 0.193398 L-Arginine + 0.0261242 CTP + 0.261005 L-Glutamine + 0.216753 L-Serine + 0.00793966 TPP + 0.00793966 Cu2+ + 0.113498 L-Methionine + 0.0282247 UTP + 0.00793966 Ca2+ + 0.0544956 L-Tryptophan + 0.176189 L-Phenylalanine + 41.257 H+ + 0.11104 L-Tyrosine + 0.056954 L-Cysteine + 0.00793966 Tetrahydrofolate + 0.00793966 Cl- + 0.34746 L-Leucine + 0.016443 dATP + 0.00793966 Putrescine + 0.0819482 L-Histidine + 0.161028 L-Proline + 0.148326 L-Asparagine + 0.00793966 Co2+ + 0.307716 L-Valine + 0.186842 L-Threonine + 0.00793966 Calomide + 0.00793966 10-Formyltetrahydrofolate + 0.00793966 K+ + 0.00793966 Riboflavin + 0.0104335 dGTP + 0.00793966 Mg + 0.00793966 Spermidine + 0.270429 L-Isoleucine + 0.00793966 5-Methyltetrahydrofolate + 0.0104335 dCTP + 0.016443 TTP + 0.00793966 Siroheme + 0.00180606 Bactoprenyl diphosphate + 0.00793966 Fe2+ + 0.00793966 fe3 + 0.00180606 tcam + 0.00793966 ACP + 0.00793966 2-Demethylmenaquinone 8 + 0.00793966 Menaquinone 8 + 0.00858713 phosphatidylethanolamine dioctadecanoyl + 0.00858713 Phosphatidylglycerol dioctadecanoyl + 0.00793966 Ubiquinone-8 + 0.00180606 Peptidoglycan polymer (n subunits) + 0.00180606 glycerol teichoic acid (n=45), linked, unsubstituted + 0.00180606 glycerol teichoic acid (n=45), linked, D-ala substituted + 0.00180606 glycerol teichoic acid (n=45), linked, glucose substituted + 0.00858713 Diisoheptadecanoylphosphatidylethanolamine + 0.00858713 Dianteisoheptadecanoylphosphatidylethanolamine + 0.00858713 Diisoheptadecanoylphosphatidylglycerol + 0.00858713 Dianteisoheptadecanoylphosphatidylglycerol + 0.00180606 Stearoyllipoteichoic acid (n=24), linked, unsubstituted + 0.00180606 Isoheptadecanoyllipoteichoic acid (n=24), linked, unsubstituted + 0.00180606 Anteisoheptadecanoyllipoteichoic acid (n=24), linked, unsubstituted + 0.00180606 Stearoyllipoteichoic acid (n=24), linked, glucose substituted + 0.00180606 Isoheptadecanoyllipoteichoic acid (n=24), linked, glucose substituted + 0.00180606 Anteisoheptadecanoyllipoteichoic acid (n=24), linked, glucose substituted + 0.00180606 Stearoyllipoteichoic acid (n=24), linked, N-acetyl-D-glucosamine + 0.00180606 Isoheptadecanoyllipoteichoic acid (n=24), linked, N-acetyl-D-glucosamine + 0.00180606 Anteisoheptadecanoyllipoteichoic acid (n=24), linked, N-acetyl-D-glucosamine + 0.00180606 Stearoyllipoteichoic acid (n=24), linked, D-alanine substituted + 0.00180606 Isoheptadecanoyllipoteichoic acid (n=24), linked, D-alanine substituted + 0.00180606 Anteisoheptadecanoyllipoteichoic acid (n=24), linked, D-alanine substituted + 0.00858713 Stearoylcardiolipin (B. subtilis) + 0.00858713 Isoheptadecanoylcardiolipin (B. subtilis) + 0.00858713 Anteisoheptadecanoylcardiolipin (B. subtilis) + Protein biosynthesis + DNA replication + RNA transcription => 45.354 H2O + 41.257 ADP + 41.2491 Phosphate + 0.184899 PPi + 0.00793966 Dimethylbenzimidazole + 0.00793966 Cobinamide + Biomass + 0.00793966 apo-ACP + 0.00722423 Peptidoglycan polymer (n-1 subunits) | cytosol | - | - | -
rxn10199_c: Peptidoglycan subunit synthesis | Undecaprenyl-diphospho-N-acetylmuramoyl--N-acetylglucosamine-L-ala-D-glu-meso-2-6-diaminopimeloyl-D-ala-D-ala + Peptidoglycan polymer (n-1 subunits) <=> Bactoprenyl diphosphate + Peptidoglycan polymer (n subunits) | cytosol | - | 1598_._302_._peg_._1303 or 1598_._302_._peg_._1373 | -
rxn10194_c: Teichoic acid (unsubstituted) export | Prenol-45n teichoic acid + Peptidoglycan polymer (n-1 subunits) => H+ + Undecaprenylphosphate + glycerol teichoic acid (n=45), linked, unsubstituted | cytosol | 3.6.3.40 | - | -
rxn10195_c: Teichoic acid (glucose substituted) export | Prenol-45n teichoic acid-glucose substituted + Peptidoglycan polymer (n-1 subunits) => H+ + Undecaprenylphosphate + glycerol teichoic acid (n=45), linked, glucose substituted | cytosol | 3.6.3.40 | - | -
rxn10196_c: Teichoic acid (D-alanine substituted) export | Prenol-45n teichoic acid-alanine substituted + Peptidoglycan polymer (n-1 subunits) => H+ + Undecaprenylphosphate + glycerol teichoic acid (n=45), linked, D-ala substituted | cytosol | 3.6.3.40 | - | -
rxn12644_c: methionyl aminopeptidase | H2O + ala-L-Thr-L <=> L-Alanine + L-Threonine | cytosol | - | 1598_._302_._peg_._689 or 1598_._302_._peg_._1774 | -
rxn12639_c: aminopeptidase | H2O + Ala-Gln <=> L-Alanine + L-Glutamine | cytosol | 3.4.13.18 | 1598_._302_._peg_._689 or 1598_._302_._peg_._1774 | -
rxn12633_c: aminopeptidase | H2O + ala-L-asp-L <=> L-Alanine + L-Aspartate | cytosol | 3.4.13.18 | 1598_._302_._peg_._689 or 1598_._302_._peg_._1774 | -
rxn12642_c: aminopeptidase | H2O + Ala-His <=> L-Alanine + L-Histidine | cytosol | 3.4.13.18 | 1598_._302_._peg_._689 or 1598_._302_._peg_._1774 | -
rxn12636_c: methionyl aminopeptidase | H2O + H+ + met-L-ala-L <=> L-Alanine + L-Methionine | cytosol | - | 1598_._302_._peg_._689 or 1598_._302_._peg_._1774 | -
rxn12635_c: aminopeptidase | H2O + Gly-Met <=> Glycine + L-Methionine | cytosol | 3.4.13.18 | 1598_._302_._peg_._689 or 1598_._302_._peg_._1774 | -
rxn12845_c: Gly-Leu aminopeptidase | H2O + Gly-Leu <=> Glycine + L-Leucine | cytosol | 3.4.11.2 | 1598_._302_._peg_._689 or 1598_._302_._peg_._1774 | -
rxn03094_c: Glycodeoxycholate amidohydrolase | H2O + Glycodeoxycholate <=> Glycine + Deoxycholate | cytosol | 3.5.1.24 | 1598_._302_._peg_._100 or 1598_._302_._peg_._109 or 1598_._302_._peg_._1323 | -
rxn12645_c: methionyl aminopeptidase | H2O + gly-asn-L <=> Glycine + L-Asparagine | cytosol | - | 1598_._302_._peg_._689 or 1598_._302_._peg_._1774 | -
rxn03095_c: Taurodeoxycholate amidohydrolase | H2O + Taurodeoxycholate <=> Taurine + Deoxycholate | cytosol | 3.5.1.24 | 1598_._302_._peg_._100 or 1598_._302_._peg_._109 or 1598_._302_._peg_._1323 | -
rxn09310_c: thiazole phosphate synthesis | ATP + L-Tyrosine + L-Cysteine + 1-deoxy-D-xylulose5-phosphate => H2O + CO2 + PPi + AMP + L-Alanine + 2 H+ + 4-Methyl-5--2-phosphoethyl-thiazole + 4-Hydroxy-benzylalcohol | cytosol | - | 1598_._302_._peg_._1949 | -
rxn06062_c: O-Acylcarnitine acylhydrolase | H2O + O-Acylcarnitine <=> Carboxylic acid + H+ + Carnitine | cytosol | 3.1.1.28 | 1598_._302_._peg_._1975 | -
rxn07056_c: rxn07056 | H2O + Amide <=> NH3 + Carboxylic acid | cytosol | 3.5.1.1, 3.5.1.12, 3.5.1.19 | 1598_._302_._peg_._1992 | -
rxn10298_c: palmitoyl-lipoteichoic acid synthesis (n=24), linked, glucose substituted | 24 UDP-glucose + Palmitoyllipoteichoic acid (n=24), linked, unsubstituted <=> 24 UDP + Palmitoyllipoteichoic acid (n=24), linked, glucose substituted | cytosol | 2.4.1.52 | 1598_._302_._peg_._1138 or 1598_._302_._peg_._952 | -
rxn05457_c: [Acyl-carrier-protein] acetyltransferase | CoA + Myristoyl-ACP <=> Myristoyl-CoA + ACP | cytosol | - | 1598_._302_._peg_._408 | -
rxn05459_c: stearyl-ACP:[acyl-carrier-protein] transferase | CoA + H+ + Octodecanoyl-ACP <=> strcoa + ACP | cytosol | 2.3.1.3 | 1598_._302_._peg_._408 | -
rxn05453_c: 13-methyl-tetra-decanoyl-ACP:[acyl-carrier-protein] transferase | CoA + 2 H+ + 13-methyl-tetra-decanoyl-ACP <=> fa3coa + ACP | cytosol | 2.3.1.0 | 1598_._302_._peg_._408 | -
rxn05358_c: 2-methylbutanoyl-CoA:[acyl-carrier-protein] transferase | 2-Methylbutyryl-CoA + ACP <=> CoA + H+ + 2-methylbutyryl-ACP | cytosol | 2.3.1.0 | 1598_._302_._peg_._408 | -
rxn05359_c: 4-methyl-3-oxo-hexanoyl-ACP:malonyl-[acyl-carrier-protein] C-acyltransferase (decarboxylating) | Malonyl-acyl-carrierprotein- + 2-methylbutyryl-ACP => CO2 + ACP + 4-methyl-3-oxo-hexanoyl-ACP | cytosol | 2.3.1.0 | 1598_._302_._peg_._406 and 1598_._302_._peg_._410 | -
rxn05408_c: 2-methylpropionyl-CoA:[acyl-carrier-protein] transferase | Isobutyryl-CoA + ACP <=> CoA + H+ + isobutyryl-ACP | cytosol | 2.3.1.0 | 1598_._302_._peg_._408 | -
rxn05409_c: 2-methylpropionyl-ACP:malonyl-[acyl-carrier-protein] C-acyltransferase (decarboxylating) | Malonyl-acyl-carrierprotein- + isobutyryl-ACP => CO2 + ACP + 4-methyl-3-oxo-pentanoyl-ACP | cytosol | 2.3.1.0 | 1598_._302_._peg_._406 and 1598_._302_._peg_._410 | -
rxn05452_c: 14-methyl-hexa-decanoyl-ACP:[acyl-carrier-protein] transferase | CoA + 2 H+ + 14-methyl-hexa-decanoyl-ACP <=> fa12coa + ACP | cytosol | 2.3.1.0 | 1598_._302_._peg_._408 | -
rxn10215_c: anteisoheptadecanoyl-1-acylglycerol-3-phosphate O-acyltransferase | fa12coa + 1-anteisoheptadecanoyl-sn-glycerol 3-phosphate => CoA + H+ + 1,2-dianteisoheptadecanoyl-sn-glycerol 3-phosphate | cytosol | 2.3.1.51 | - | -
rxn10221_c: anteisoheptadecanoyl-phosphatidate cytidylyltransferase | CTP + 1,2-dianteisoheptadecanoyl-sn-glycerol 3-phosphate <=> PPi + H+ + CDP-1,2-dianteisoheptadecanoylglycerol | cytosol | 2.7.7.41 | 1598_._302_._peg_._361 | -
rxn10260_c: anteisoheptadecanoyl-CDPdiacylglycerol:sn-glycerol-3-phosphate 3-phosphatidyltransferase | Glycerol-3-phosphate + CDP-1,2-dianteisoheptadecanoylglycerol <=> CMP + Dianteisoheptadecanoylphosphatidylglycerophosphate | cytosol | 2.7.8.5 | 1598_._302_._peg_._1638 | -
rxn10266_c: anteisoheptadecanoyl-Phosphatidylglycerophosphate phosphohydrolase | H2O + Dianteisoheptadecanoylphosphatidylglycerophosphate => Phosphate + H+ + Dianteisoheptadecanoylphosphatidylglycerol | cytosol | 3.1.3.27 | - | -
rxn10338_c: anteisoheptadecanoyl-cardiolipin synthase | 2 Dianteisoheptadecanoylphosphatidylglycerol => Glycerol + Anteisoheptadecanoylcardiolipin (B. subtilis) | cytosol | - | - | -
rxn08669_c: Glycerophosphodiester phosphodiesterase (Glycerophosphoglycerol) | H2O + Glycerophosphoglycerol <=> H+ + Glycerol-3-phosphate + Glycerol | cytosol | 3.1.4.46 | 1598_._302_._peg_._1128 | -
rxn10262_c: isopentadecanoyl-CDPdiacylglycerol:sn-glycerol-3-phosphate 3-phosphatidyltransferase | Glycerol-3-phosphate + CDP-1,2-diisopentadecanoylglycerol <=> CMP + Diisopentadecanoylphosphatidylglycerophosphate | cytosol | 2.7.8.5 | 1598_._302_._peg_._1638 | -
rxn10263_c: anteisopentadecanoyl-CDPdiacylglycerol:sn-glycerol-3-phosphate 3-phosphatidyltransferase | Glycerol-3-phosphate + CDP-1,2-dianteisopentadecanoylglycerol <=> CMP + Dianteisopentadecanoylphosphatidylglycerophosphate | cytosol | 2.7.8.5 | 1598_._302_._peg_._1638 | -
rxn09111_c: Phosphatidylglycerol synthase (n-C16:0) | Glycerol-3-phosphate + CDP-1,2-dihexadecanoylglycerol <=> CMP + Phosphatidylglycerophosphate dihexadecanoyl | cytosol | 2.7.8.5 | 1598_._302_._peg_._1638 | -
rxn09114_c: Phosphatidylglycerol synthase (n-C18:1) | Glycerol-3-phosphate + CDP-1,2-dioctadec-11-enoylglycerol <=> CMP + Phosphatidylglycerophosphate dioctadec-11-enoyl | cytosol | 2.7.8.5 | 1598_._302_._peg_._1638 | -
rxn10264_c: isohexadecanoyl-CDPdiacylglycerol:sn-glycerol-3-phosphate 3-phosphatidyltransferase | Glycerol-3-phosphate + CDP-1,2-diisohexadecanoylglycerol <=> CMP + Diisohexadecanoylphosphatidylglycerophosphate | cytosol | 2.7.8.5 | 1598_._302_._peg_._1638 | -
rxn09113_c: Phosphatidylglycerol synthase (n-C18:0) | Glycerol-3-phosphate + CDP-1,2-dioctadecanoylglycerol <=> CMP + Phosphatidylglycerophosphate dioctadecanoyl | cytosol | 2.7.8.5 | 1598_._302_._peg_._1638 | -
rxn09110_c: Phosphatidylglycerol synthase (n-C14:1) | Glycerol-3-phosphate + CDP-1,2-ditetradec-7-enoylglycerol <=> CMP + Phosphatidylglycerophosphate ditetradec-7-enoyl | cytosol | 2.7.8.5 | 1598_._302_._peg_._1638 | -
rxn09109_c: Phosphatidylglycerol synthase (n-C14:0) | Glycerol-3-phosphate + CDP-1,2-ditetradecanoylglycerol <=> CMP + Phosphatidylglycerophosphate ditetradecanoyl | cytosol | 2.7.8.5 | 1598_._302_._peg_._1638 | -
rxn10259_c: isoheptadecanoyl-CDPdiacylglycerol:sn-glycerol-3-phosphate 3-phosphatidyltransferase | Glycerol-3-phosphate + CDP-1,2-diisoheptadecanoylglycerol <=> CMP + Diisoheptadecanoylphosphatidylglycerophosphate | cytosol | 2.7.8.5 | 1598_._302_._peg_._1638 | -
rxn10265_c: isoheptadecanoyl-Phosphatidylglycerophosphate phosphohydrolase | H2O + Diisoheptadecanoylphosphatidylglycerophosphate => Phosphate + H+ + Diisoheptadecanoylphosphatidylglycerol | cytosol | 3.1.3.27 | - | -
rxn10337_c: isoheptadecanoyl-cardiolipin synthase | 2 Diisoheptadecanoylphosphatidylglycerol => Glycerol + Isoheptadecanoylcardiolipin (B. subtilis) | cytosol | - | - | -
rxn10261_c: isotetradecanoyl-CDPdiacylglycerol:sn-glycerol-3-phosphate 3-phosphatidyltransferase | Glycerol-3-phosphate + CDP-1,2-diisotetradecanoylglycerol <=> CMP + Diisotetradecanoylphosphatidylglycerophosphate | cytosol | 2.7.8.5 | 1598_._302_._peg_._1638 | -
rxn09108_c: Phosphatidylglycerol synthase (n-C12:0) | Glycerol-3-phosphate + CDP-1,2-didodecanoylglycerol <=> CMP + Phosphatidylglycerophosphate didodecanoyl | cytosol | 2.7.8.5 | 1598_._302_._peg_._1638 | -
rxn09112_c: Phosphatidylglycerol synthase (n-C16:1) | Glycerol-3-phosphate + CDP-1,2-dihexadec-9-enoylglycerol <=> CMP + Phosphatidylglycerophosphate dihexadec-9-enoyl | cytosol | 2.7.8.5 | 1598_._302_._peg_._1638 | -
rxn08822_c: Lysophospholipase L2 (2-acylglycerophosphotidate, n-C18:0) | 2 H+ + Glycerol-3-phosphate + ocdca => H2O + 2-octadecanoyl-sn-glycerol 3-phosphate | cytosol | 3.1.1.5 | - | -
rxn09128_c: Phospholipase A1 (phosphatidate, n-C18:0) (periplasm) | H+ + ocdca + 2-octadecanoyl-sn-glycerol 3-phosphate => H2O + 1,2-dioctadecanoyl-sn-glycerol 3-phosphate | cytosol | 3.1.1.32 | - | -
rxn08311_c: CDP-diacylglycerol synthetase (n-C18:0) | CTP + 1,2-dioctadecanoyl-sn-glycerol 3-phosphate <=> PPi + H+ + CDP-1,2-dioctadecanoylglycerol | cytosol | 2.7.7.41 | 1598_._302_._peg_._361 | -
rxn09067_c: Phosphatidate phosphatase (n-C18:0) | H2O + 1,2-dioctadecanoyl-sn-glycerol 3-phosphate => Phosphate + H+ + 1,2-Diacyl-sn-glycerol dioctadecanoyl | cytosol | 3.1.3.4 | - | -
rxn10282_c: stearoyl-UDP-glucosyltransferase (monoglucosyl) | UDP-glucose + 1,2-Diacyl-sn-glycerol dioctadecanoyl => UDP + Monoglucosyl-1,2 distearoylglycerol | cytosol | - | - | -
rxn10273_c: stearoyl-UDP-glucosyltransferase (diglucosyl) | UDP-glucose + Monoglucosyl-1,2 distearoylglycerol => UDP + Diglucosyl-1,2 distearoylglycerol | cytosol | - | - | -
rxn10291_c: stearoyl-lipoteichoic acid synthesis (n=24), linked, unsubstituted | 24 CDPglycerol + Diglucosyl-1,2 distearoylglycerol => 24 CMP + 24 H+ + Stearoyllipoteichoic acid (n=24), linked, unsubstituted | cytosol | 2.7.8.12 | - | -
rxn10300_c: stearoyl-lipoteichoic acid synthesis (n=24), linked, glucose substituted | 24 UDP-glucose + Stearoyllipoteichoic acid (n=24), linked, unsubstituted <=> 24 UDP + Stearoyllipoteichoic acid (n=24), linked, glucose substituted | cytosol | 2.4.1.52 | 1598_._302_._peg_._1138 or 1598_._302_._peg_._952 | -
rxn10318_c: stearoyl-lipoteichoic acid synthesis (n=24), unlinked, D-alanine substituted | 24 ATP + 24 D-Alanine + Stearoyllipoteichoic acid (n=24), linked, unsubstituted => 24 PPi + 24 AMP + 48 H+ + Stearoyllipoteichoic acid (n=24), linked, D-alanine substituted | cytosol | - | 1598_._302_._peg_._545 | -
rxn10309_c: stearoyl-lipoteichoic acid synthesis (n=24), linked, N-acetylglucosamine substituted | 24 UDP-N-acetylglucosamine + Stearoyllipoteichoic acid (n=24), linked, unsubstituted => 24 UDP + Stearoyllipoteichoic acid (n=24), linked, N-acetyl-D-glucosamine | cytosol | 2.7.8.- | - | -
rxn10205_c: isoheptadecanoyl-glycerol-3-phosphate O-acyltransferase | Glycerol-3-phosphate + fa11coa => CoA + 1-isoheptadecanoyl-sn-glycerol 3-phosphate | cytosol | 2.3.1.15 | - | -
rxn10214_c: isoheptadecanoyl-1-acylglycerol-3-phosphate O-acyltransferase | fa11coa + 1-isoheptadecanoyl-sn-glycerol 3-phosphate => CoA + H+ + 1,2-diisoheptadecanoyl-sn-glycerol 3-phosphate | cytosol | 2.3.1.51 | - | -
rxn10220_c: isoheptadecanoyl-phosphatidate cytidylyltransferase | CTP + 1,2-diisoheptadecanoyl-sn-glycerol 3-phosphate <=> PPi + H+ + CDP-1,2-diisoheptadecanoylglycerol | cytosol | 2.7.7.41 | 1598_._302_._peg_._361 | -
rxn10226_c: isoheptadecanoyl-CDPdiacylglycerol-serine O-phosphatidyltransferase | L-Serine + CDP-1,2-diisoheptadecanoylglycerol => CMP + 2 H+ + Diisoheptadecanoylphosphatidylserine | cytosol | 2.7.8.8 | - | -
rxn10232_c: isoheptadecanoyl-phosphatidylserine decarboxylase | 2 H+ + Diisoheptadecanoylphosphatidylserine => CO2 + Diisoheptadecanoylphosphatidylethanolamine | cytosol | 4.1.1.65 | - | -
rxn10238_c: isoheptadecanoyl-phosphatidic acid phosphatase | H2O + 1,2-diisoheptadecanoyl-sn-glycerol 3-phosphate => Phosphate + H+ + 1,2-Diisoheptadecanoyl-sn-glycerol | cytosol | 3.1.3.4 | - | -
rxn10283_c: isoheptadecanoyl-UDP-glucosyltransferase (monoglucosyl) | UDP-glucose + 1,2-Diisoheptadecanoyl-sn-glycerol => UDP + Monoglucosyl-1,2 diisoheptadecanoylglycerol | cytosol | - | - | -
rxn10274_c: isoheptadecanoyl-UDP-glucosyltransferase (diglucosyl) | UDP-glucose + Monoglucosyl-1,2 diisoheptadecanoylglycerol => UDP + Diglucosyl-1,2 diisoheptadecanoylglycerol | cytosol | - | - | -
rxn10292_c: isoheptadecanoyl-lipoteichoic acid synthesis (n=24), linked, unsubstituted | 24 CDPglycerol + Diglucosyl-1,2 diisoheptadecanoylglycerol => 24 CMP + 24 H+ + Isoheptadecanoyllipoteichoic acid (n=24), linked, unsubstituted | cytosol | 2.7.8.12 | - | -
rxn10301_c: isoheptadecanoyl-lipoteichoic acid synthesis (n=24), linked, glucose substituted | 24 UDP-glucose + Isoheptadecanoyllipoteichoic acid (n=24), linked, unsubstituted <=> 24 UDP + Isoheptadecanoyllipoteichoic acid (n=24), linked, glucose substituted | cytosol | 2.4.1.52 | 1598_._302_._peg_._1138 or 1598_._302_._peg_._952 | -
rxn10319_c: isoheptadecanoyl-lipoteichoic acid synthesis (n=24), unlinked, D-alanine substituted | 24 ATP + 24 D-Alanine + Isoheptadecanoyllipoteichoic acid (n=24), linked, unsubstituted => 24 PPi + 24 AMP + 48 H+ + Isoheptadecanoyllipoteichoic acid (n=24), linked, D-alanine substituted | cytosol | - | 1598_._302_._peg_._545 | -
rxn10310_c: isoheptadecanoyl-lipoteichoic acid synthesis (n=24), linked, N-acetylglucosamine substituted | 24 UDP-N-acetylglucosamine + Isoheptadecanoyllipoteichoic acid (n=24), linked, unsubstituted => 24 UDP + Isoheptadecanoyllipoteichoic acid (n=24), linked, N-acetyl-D-glucosamine | cytosol | 2.7.8.- | - | -
rxn10206_c: anteisoheptadecanoyl-glycerol-3-phosphate O-acyltransferase | Glycerol-3-phosphate + fa12coa => CoA + 1-anteisoheptadecanoyl-sn-glycerol 3-phosphate | cytosol | 2.3.1.15 | - | -
rxn10227_c: anteisoheptadecanoyl-CDPdiacylglycerol-serine O-phosphatidyltransferase | L-Serine + CDP-1,2-dianteisoheptadecanoylglycerol => CMP + 2 H+ + Dianteisoheptadecanoylphosphatidylserine | cytosol | 2.7.8.8 | - | -
rxn10233_c: anteisoheptadecanoyl-phosphatidylserine decarboxylase | 2 H+ + Dianteisoheptadecanoylphosphatidylserine => CO2 + Dianteisoheptadecanoylphosphatidylethanolamine | cytosol | 4.1.1.65 | - | -
rxn10239_c: anteisoheptadecanoyl-phosphatidic acid phosphatase | H2O + 1,2-dianteisoheptadecanoyl-sn-glycerol 3-phosphate => Phosphate + H+ + 1,2-Dianteisoheptadecanoyl-sn-glycerol | cytosol | 3.1.3.4 | - | -
rxn10284_c: anteisoheptadecanoyl-UDP-glucosyltransferase (monoglucosyl) | UDP-glucose + 1,2-Dianteisoheptadecanoyl-sn-glycerol => UDP + Monoglucosyl-1,2 dianteisoheptadecanoylglycerol | cytosol | - | - | -
rxn10275_c: anteisoheptadecanoyl-UDP-glucosyltransferase (diglucosyl) | UDP-glucose + Monoglucosyl-1,2 dianteisoheptadecanoylglycerol => UDP + Diglucosyl-1,2 dianteisoheptadecanoylglycerol | cytosol | - | - | -
rxn10293_c: anteisoheptadecanoyl-lipoteichoic acid synthesis (n=24), linked, unsubstituted | 24 CDPglycerol + Diglucosyl-1,2 dianteisoheptadecanoylglycerol => 24 CMP + 24 H+ + Anteisoheptadecanoyllipoteichoic acid (n=24), linked, unsubstituted | cytosol | 2.7.8.12 | - | -
rxn10302_c: anteisoheptadecanoyl-lipoteichoic acid synthesis (n=24), linked, glucose substituted | 24 UDP-glucose + Anteisoheptadecanoyllipoteichoic acid (n=24), linked, unsubstituted <=> 24 UDP + Anteisoheptadecanoyllipoteichoic acid (n=24), linked, glucose substituted | cytosol | 2.4.1.52 | 1598_._302_._peg_._1138 or 1598_._302_._peg_._952 | -
rxn10320_c: anteisoheptadecanoyl-lipoteichoic acid synthesis (n=24), unlinked, D-alanine substituted | 24 ATP + 24 D-Alanine + Anteisoheptadecanoyllipoteichoic acid (n=24), linked, unsubstituted => 24 PPi + 24 AMP + 48 H+ + Anteisoheptadecanoyllipoteichoic acid (n=24), linked, D-alanine substituted | cytosol | - | 1598_._302_._peg_._545 | -
rxn10311_c: anteisoheptadecanoyl-lipoteichoic acid synthesis (n=24), linked, N-acetylglucosamine substituted | 24 UDP-N-acetylglucosamine + Anteisoheptadecanoyllipoteichoic acid (n=24), linked, unsubstituted => 24 UDP + Anteisoheptadecanoyllipoteichoic acid (n=24), linked, N-acetyl-D-glucosamine | cytosol | 2.7.8.- | - | -
rxn05451_c: 12-methyl-tetra-decanoyl-ACP:[acyl-carrier-protein] transferase | CoA + 2 H+ + 12-methyl-tetra-decanoyl-ACP <=> fa4coa + ACP | cytosol | 2.3.1.0 | 1598_._302_._peg_._408 | -
rxn05455_c: 12-methyl-tridecanoyl-ACP:[acyl-carrier-protein] transferase | CoA + 2 H+ + 12-methyl-tridecanoyl-ACP <=> fa1coa + ACP | cytosol | 2.3.1.0 | 1598_._302_._peg_._408 | -
rxn05454_c: 15-methyl-hexa-decanoyl-ACP:[acyl-carrier-protein] transferase | CoA + 2 H+ + 15-methyl-hexa-decanoyl-ACP <=> fa11coa + ACP | cytosol | 2.3.1.0 | 1598_._302_._peg_._408 | -
rxn05456_c: 14-methyl-pentadecanoyl-ACP:[acyl-carrier-protein] transferase | CoA + 2 H+ + 14-methyl-pentadecanoyl-ACP <=> fa6coa + ACP | cytosol | 2.3.1.0 | 1598_._302_._peg_._408 | -
rxn05383_c: 3-methylbutanoyl-CoA:[acyl-carrier-protein] transferase | Isovaleryl-CoA + ACP <=> CoA + H+ + isovaleryl-ACP | cytosol | 2.3.1.0 | 1598_._302_._peg_._408 | -
rxn05384_c: 3-methylbutanoyl-ACP:malonyl-[acyl-carrier-protein] C-acyltransferase (decarboxylating) | Malonyl-acyl-carrierprotein- + isovaleryl-ACP => CO2 + ACP + 5-methyl-3-oxo-hexanoyl-ACP | cytosol | 2.3.1.0 | 1598_._302_._peg_._406 and 1598_._302_._peg_._410 | -
rxn05385_c: 5-methyl-3-oxo-hexanoyl-ACP:NADP+ oxidoreductase | NADPH + H+ + 5-methyl-3-oxo-hexanoyl-ACP => NADP + 5-methyl-3-hydroxy-hexanoyl-ACP | cytosol | 1.1.1.0 | - | -
rxn05386_c: 5-methyl-3-hydroxy-hexanoyl-ACP hydro-lyase | 5-methyl-3-hydroxy-hexanoyl-ACP => H2O + 5-methyl-trans-hex-2-enoyl-ACP | cytosol | 4.2.1.0 | - | -
rxn05439_c: 5-methyl-trans-hex-2-enoyl-ACP:NAD+ oxidoreductase (A-specific) | NADH + H+ + 5-methyl-trans-hex-2-enoyl-ACP => NAD + 5-methyl-hexanoyl-ACP | cytosol | 1.3.1.0 | 1598_._302_._peg_._400 | -
rxn05388_c: 5-methyl-hexanoyl-ACP:malonyl-[acyl-carrier-protein] C-acyltransferase (decarboxylating) | Malonyl-acyl-carrierprotein- + 5-methyl-hexanoyl-ACP => CO2 + ACP + 7-methyl-3-oxo-octanoyl-ACP | cytosol | 2.3.1.0 | 1598_._302_._peg_._406 and 1598_._302_._peg_._410 | -
rxn05389_c: 7-methyl-3-oxo-octanoyl-ACP:NADP+ oxidoreductase | NADPH + H+ + 7-methyl-3-oxo-octanoyl-ACP => NADP + 7-methyl-3-hydroxy-octanoyl-ACP | cytosol | 1.1.1.0 | - | -
rxn05390_c: 7-methyl-3-hydroxy-octanoyl-ACP hydro-lyase | 7-methyl-3-hydroxy-octanoyl-ACP => H2O + 7-methyl-trans-oct-2-enoyl-ACP | cytosol | 4.2.1.0 | - | -
rxn05440_c: 7-methyl-trans-oct-2-enoyl-ACP:NAD+ oxidoreductase (A-specific) | NADH + H+ + 7-methyl-trans-oct-2-enoyl-ACP => NAD + 7-methyl-octanoyl-ACP | cytosol | 1.3.1.0 | 1598_._302_._peg_._400 | -
rxn05392_c: 7-methyl-octanoyl-ACP:malonyl-[acyl-carrier-protein] C-acyltransferase (decarboxylating) | Malonyl-acyl-carrierprotein- + 7-methyl-octanoyl-ACP => CO2 + ACP + 9-methyl-3-oxo-decanoyl-ACP | cytosol | 2.3.1.0 | 1598_._302_._peg_._406 and 1598_._302_._peg_._410 | -
rxn05393_c: 9-methyl-3-oxo-decanoyl-ACP:NADP+ oxidoreductase | NADPH + H+ + 9-methyl-3-oxo-decanoyl-ACP => NADP + 9-methyl-3-hydroxy-decanoyl-ACP | cytosol | 1.1.1.0 | - | -
rxn05394_c: 9-methyl-3-hydroxy-decanoyl-ACP hydro-lyase | 9-methyl-3-hydroxy-decanoyl-ACP => H2O + 9-methyl-trans-dec-2-enoyl-ACP | cytosol | 4.2.1.0 | - | -
rxn05441_c: 9-methyl-trans-dec-2-enoyl-ACP:NAD+ oxidoreductase (A-specific) | NADH + H+ + 9-methyl-trans-dec-2-enoyl-ACP => NAD + 9-methyl-decanoyl-ACP | cytosol | 1.3.1.0 | 1598_._302_._peg_._400 | -
rxn05396_c: 9-methyl-decanoyl-ACP:malonyl-[acyl-carrier-protein] C-acyltransferase (decarboxylating) | Malonyl-acyl-carrierprotein- + 9-methyl-decanoyl-ACP => CO2 + ACP + 11-methyl-3-oxo-dodecanoyl-ACP | cytosol | 2.3.1.0 | 1598_._302_._peg_._406 and 1598_._302_._peg_._410 | -
rxn05397_c: 11-methyl-3-oxo-dodecanoyl-ACP:NADP+ oxidoreductase | NADPH + H+ + 11-methyl-3-oxo-dodecanoyl-ACP => NADP + 11-methyl-3-hydroxy-dodecanoyl-ACP | cytosol | 1.1.1.0 | - | -
rxn05398_c: 11-methyl-3-hydroxy-dodecanoyl-ACP hydro-lyase | 11-methyl-3-hydroxy-dodecanoyl-ACP => H2O + 11-methyl-trans-dodec-2-enoyl-ACP | cytosol | 4.2.1.0 | - | -
rxn05442_c: 11-methyl-trans-dodec-2-enoyl-ACP:NAD+ oxidoreductase (A-specific) | NADH + H+ + 11-methyl-trans-dodec-2-enoyl-ACP => NAD + 11-methyl-dodecanoyl-ACP | cytosol | 1.3.1.0 | 1598_._302_._peg_._400 | -
rxn05400_c: 11-methyl-dodecanoyl-ACP:malonyl-[acyl-carrier-protein] C-acyltransferase (decarboxylating) | Malonyl-acyl-carrierprotein- + 11-methyl-dodecanoyl-ACP => CO2 + ACP + 13-methyl-3-oxo-tetra-decanoyl-ACP | cytosol | 2.3.1.0 | 1598_._302_._peg_._406 and 1598_._302_._peg_._410 | -
rxn05401_c: 13-methyl-3-oxo-tetra-decanoyl-ACP:NADP+ oxidoreductase | NADPH + H+ + 13-methyl-3-oxo-tetra-decanoyl-ACP => NADP + 13-methyl-3-hydroxy-tetra-decanoyl-ACP | cytosol | 1.1.1.0 | - | -
rxn05402_c: 13-methyl-3-hydroxy-tetra-decanoyl-ACP hydro-lyase | 13-methyl-3-hydroxy-tetra-decanoyl-ACP => H2O + 13-methyl-trans-tetra-dec-2-enoyl-ACP | cytosol | 4.2.1.0 | - | -
rxn05443_c: 13-methyl-trans-tetra-dec-2-enoyl-ACP:NAD+ oxidoreductase (A-specific) | NADH + H+ + 13-methyl-trans-tetra-dec-2-enoyl-ACP => NAD + 13-methyl-tetra-decanoyl-ACP | cytosol | 1.3.1.0 | 1598_._302_._peg_._400 | -
rxn05404_c: 13-methyl-tetra-decanoyl-ACP:malonyl-[acyl-carrier-protein] C-acyltransferase (decarboxylating) | Malonyl-acyl-carrierprotein- + 13-methyl-tetra-decanoyl-ACP => CO2 + ACP + 15-methyl-3-oxo-hexa-decanoyl-ACP | cytosol | 2.3.1.0 | 1598_._302_._peg_._406 and 1598_._302_._peg_._410 | -
rxn05405_c: 15-methyl-3-oxo-hexa-decanoyl-ACP:NADP+ oxidoreductase | NADPH + H+ + 15-methyl-3-oxo-hexa-decanoyl-ACP => NADP + 15-methyl-3-hydroxy-hexa-decanoyl-ACP | cytosol | 1.1.1.0 | - | -
rxn05406_c: 15-methyl-3-hydroxy-hexa-decanoyl-ACP hydro-lyase | 15-methyl-3-hydroxy-hexa-decanoyl-ACP => H2O + 15-methyl-trans-hexa-dec-2-enoyl-ACP | cytosol | 4.2.1.0 | - | -
rxn05444_c: 15-methyl-trans-hexa-dec-2-enoyl-ACP:NAD+ oxidoreductase (A-specific) | NADH + H+ + 15-methyl-trans-hexa-dec-2-enoyl-ACP => NAD + 15-methyl-hexa-decanoyl-ACP | cytosol | 1.3.1.0 | 1598_._302_._peg_._400 | -
rxn05360_c: 4-methyl-3-oxo-hexanoyl-ACP:NADP+ oxidoreductase | NADPH + H+ + 4-methyl-3-oxo-hexanoyl-ACP => NADP + 4-methyl-3-hydroxy-hexanoyl-ACP | cytosol | 1.1.1.0 | - | -
rxn05361_c: 4-methyl-3-hydroxy-hexanoyl-ACP hydro-lyase | 4-methyl-3-hydroxy-hexanoyl-ACP => H2O + 4-methyl-trans-hex-2-enoyl-ACP | cytosol | 4.2.1.0 | - | -
rxn05433_c: 4-methyl-trans-hex-2-enoyl-ACP:NAD+ oxidoreductase (A-specific) | NADH + H+ + 4-methyl-trans-hex-2-enoyl-ACP => NAD + 4-methyl-hexanoyl-ACP | cytosol | 1.3.1.0 | 1598_._302_._peg_._400 | -
rxn05363_c: 4-methyl-hexanoyl-ACP:malonyl-[acyl-carrier-protein] C-acyltransferase (decarboxylating) | Malonyl-acyl-carrierprotein- + 4-methyl-hexanoyl-ACP => CO2 + ACP + 6-methyl-3-oxo-octanoyl-ACP | cytosol | 2.3.1.0 | 1598_._302_._peg_._406 and 1598_._302_._peg_._410 | -
rxn05364_c: 6-methyl-3-oxo-octanoyl-ACP:NADP+ oxidoreductase | NADPH + H+ + 6-methyl-3-oxo-octanoyl-ACP => NADP + 6-methyl-3-hydroxy-octanoyl-ACP | cytosol | 1.1.1.0 | - | -
rxn05365_c: 6-methyl-3-hydroxy-octanoyl-ACP hydro-lyase | 6-methyl-3-hydroxy-octanoyl-ACP => H2O + 6-methyl-trans-oct-2-enoyl-ACP | cytosol | 4.2.1.0 | - | -
rxn05434_c: 6-methyl-trans-oct-2-enoyl-ACP:NAD+ oxidoreductase (A-specific) | NADH + H+ + 6-methyl-trans-oct-2-enoyl-ACP => NAD + 6-methyl-octanoyl-ACP | cytosol | 1.3.1.0 | 1598_._302_._peg_._400 | -
rxn05367_c: 6-methyl-octanoyl-ACP:malonyl-[acyl-carrier-protein] C-acyltransferase (decarboxylating) | Malonyl-acyl-carrierprotein- + 6-methyl-octanoyl-ACP => CO2 + ACP + 8-methyl-3-oxo-decanoyl-ACP | cytosol | 2.3.1.0 | 1598_._302_._peg_._406 and 1598_._302_._peg_._410 | -
rxn05368_c: 8-methyl-3-oxo-decanoyl-ACP:NADP+ oxidoreductase | NADPH + H+ + 8-methyl-3-oxo-decanoyl-ACP => NADP + 8-methyl-3-hydroxy-decanoyl-ACP | cytosol | 1.1.1.0 | - | -
rxn05369_c: 8-methyl-3-hydroxy-decanoyl-ACP hydro-lyase | 8-methyl-3-hydroxy-decanoyl-ACP => H2O + 8-methyl-trans-dec-2-enoyl-ACP | cytosol | 4.2.1.0 | - | -